One subsystem of blankName (QuantitativeBiology/ai-hackathon-humangem), a genome-scale metabolic model of Homo sapiens: 44 reactions and 17 genes.

- chondroitin sulfate A (GalNAc4S-GlcA) proteoglycan + H2O => [protein]-L-serine + chondroitin sulfate A (GalNAc4S-GlcA), free chain in the lysosome. MAR07501, no gene assigned.
- chondroitin sulfate A (GalNAc4S-GlcA), free chain + H2O => chondroitin sulfate A (GalNAc4S-GlcA), degradation product 1 + H+ + sulfate in the lysosome. MAR07502 (EC 3.1.6.12), encoded by ARSB.
- chondroitin sulfate A (GalNAc4S-GlcA), degradation product 1 + H2O => chondroitin sulfate A (GalNAc4S-GlcA), degradation product 2 + N-acetylgalactosamine in the lysosome. MAR07504 (EC 3.2.1.52), encoded by HEXB or HEXD or HEXA.
- chondroitin sulfate A (GalNAc4S-GlcA), degradation product 2 + H2O => chondroitin sulfate A (GalNAc4S-GlcA), degradation product 3 + glucuronate in the lysosome. MAR07505 (EC 3.2.1.31), encoded by KL or GUSB.
- chondroitin sulfate A (GalNAc4S-GlcA), degradation product 3 + H2O => chondroitin sulfate A (GalNAc4S-GlcA), degradation product 4 + H+ + sulfate in the lysosome. MAR07506 (EC 3.1.6.12), encoded by ARSB.
- chondroitin sulfate A (GalNAc4S-GlcA), degradation product 4 + H2O => chondroitin sulfate A (GalNAc4S-GlcA), degradation product 5 + N-acetylgalactosamine in the lysosome. MAR07507 (EC 3.2.1.35, 3.2.1.52), encoded by HEXB or HYAL2 or HYAL4 or SPAM1 or HYAL1 or HEXD or HYAL3 or HEXA.
- chondroitin sulfate A (GalNAc4S-GlcA), degradation product 5 + 4 H2O => D-xylose + 2 galactose + glucuronate + H+ + sulfate in the lysosome. MAR07508, no gene assigned.
- chondroitin sulfate A (GalNAc4S-GlcA), free chain + 2 H2O => chondroitin sulfate A (GalNAc4S-GlcA), degradation product 2 + H+ + N-acetylgalactosamine + sulfate in the lysosome. MAR07503 (EC 3.2.1.35, 3.2.1.52), encoded by HEXB or HYAL2 or HYAL4 or SPAM1 or HYAL1 or HEXD or HYAL3 or HEXA.
- chondroitin sulfate B - dermatan sulfate (IdoA2S-GalNAc4S) proteoglycan + H2O => [protein]-L-serine + chondroitin sulfate B - dermatan sulfate (IdoA2S-GalNAc4S), free chain in the lysosome. MAR07513, no gene assigned.
- chondroitin sulfate B - dermatan sulfate (IdoA2S-GalNAc4S), free chain + H2O => chondroitin sulfate B - dermatan sulfate (IdoA2S-GalNAc4S), degradation product 1 + H+ + sulfate in the lysosome. MAR07514 (EC 3.1.6.12), encoded by ARSB.
- chondroitin sulfate B - dermatan sulfate (IdoA2S-GalNAc4S), degradation product 1 + H2O => chondroitin sulfate B - dermatan sulfate (IdoA2S-GalNAc4S), degradation product 2 + N-acetylgalactosamine in the lysosome. MAR07516 (EC 3.2.1.52), encoded by HEXB or HEXD or HEXA.
- chondroitin sulfate B - dermatan sulfate (IdoA2S-GalNAc4S), degradation product 2 + H2O => chondroitin sulfate B - dermatan sulfate (IdoA2S-GalNAc4S), degradation product 3 + H+ + sulfate in the lysosome. MAR07517 (EC 3.1.6.13), encoded by IDS.
- chondroitin sulfate B - dermatan sulfate (IdoA2S-GalNAc4S), degradation product 3 + H2O => chondroitin sulfate A (GalNAc4S-GlcA), degradation product 3 + L-iduronic acid in the lysosome. MAR07518 (EC 3.2.1.76), encoded by IDUA.
- chondroitin sulfate B - dermatan sulfate (IdoA2S-GalNAc4S), free chain + 2 H2O => chondroitin sulfate B - dermatan sulfate (IdoA2S-GalNAc4S), degradation product 2 + H+ + N-acetylgalactosamine + sulfate in the lysosome. MAR07515 (EC 3.2.1.35, 3.2.1.52), encoded by HEXB or HYAL2 or HYAL4 or SPAM1 or HYAL1 or HEXD or HYAL3 or HEXA.
- chondroitin sulfate C (GalNAc6S-GlcA) proteoglycan + H2O => [protein]-L-serine + chondroitin sulfate C (GalNAc6S-GlcA), free chain in the lysosome. MAR07525, no gene assigned.
- chondroitin sulfate C (GalNAc6S-GlcA), free chain + H2O => chondroitin sulfate C (GalNAc6S-GlcA), degradation product 1 + H+ + sulfate in the lysosome. MAR07526 (EC 3.1.6.4, 3.2.1.18, 3.2.1.23, 3.4.16.5), encoded by CTSA and GALNS and GLB1 and NEU1.
- chondroitin sulfate C (GalNAc6S-GlcA), degradation product 1 + H2O => chondroitin sulfate C (GalNAc6S-GlcA), degradation product 2 + N-acetylgalactosamine in the lysosome. MAR07528 (EC 3.2.1.52), encoded by HEXB or HEXD or HEXA.
- chondroitin sulfate C (GalNAc6S-GlcA), degradation product 2 + H2O => chondroitin sulfate C (GalNAc6S-GlcA), degradation product 3 + glucuronate in the lysosome. MAR07529 (EC 3.2.1.31), encoded by KL or GUSB.
- chondroitin sulfate C (GalNAc6S-GlcA), degradation product 3 + H2O => chondroitin sulfate C (GalNAc6S-GlcA), degradation product 4 + H+ + sulfate in the lysosome. MAR07530 (EC 3.1.6.4, 3.2.1.18, 3.2.1.23, 3.4.16.5), encoded by CTSA and GALNS and GLB1 and NEU1.
- chondroitin sulfate C (GalNAc6S-GlcA), degradation product 4 + H2O => chondroitin sulfate C (GalNAc6S-GlcA), degradation product 5 + N-acetylgalactosamine in the lysosome. MAR07532 (EC 3.2.1.52), encoded by HEXB or HEXD or HEXA.
- chondroitin sulfate C (GalNAc6S-GlcA), degradation product 5 + 4 H2O => D-xylose + 2 galactose + glucuronate + H+ + sulfate in the lysosome. MAR07533, no gene assigned.
- chondroitin sulfate C (GalNAc6S-GlcA), degradation product 3 + 2 H2O => chondroitin sulfate C (GalNAc6S-GlcA), degradation product 5 + H+ + N-acetylgalactosamine + sulfate in the lysosome. MAR07531 (EC 3.2.1.52), encoded by HEXB or HEXD or HEXA.
- chondroitin sulfate C (GalNAc6S-GlcA), free chain + 2 H2O => chondroitin sulfate C (GalNAc6S-GlcA), degradation product 2 + H+ + N-acetylgalactosamine + sulfate in the lysosome. MAR07527 (EC 3.2.1.52), encoded by HEXB or HEXD or HEXA.
- chondroitin sulfate D (GlcNAc6S-GlcA2S) proteoglycan + H2O => [protein]-L-serine + chondroitin sulfate D (GlcNAc6S-GlcA2S), free chain in the lysosome. MAR07541, no gene assigned.
- chondroitin sulfate D (GlcNAc6S-GlcA2S), free chain + H2O => chondroitin sulfate D (GlcNAc6S-GlcA2S), degradation product 1 + H+ + sulfate in the lysosome. MAR07542 (EC 3.1.6.4, 3.2.1.18, 3.2.1.23, 3.4.16.5), encoded by CTSA and GALNS and GLB1 and NEU1.
- chondroitin sulfate D (GlcNAc6S-GlcA2S), degradation product 1 + H2O => chondroitin sulfate D (GlcNAc6S-GlcA2S), degradation product 2 + N-acetylgalactosamine in the lysosome. MAR07544 (EC 3.2.1.52), encoded by HEXB or HEXD or HEXA.
- chondroitin sulfate D (GlcNAc6S-GlcA2S), degradation product 2 + H2O => chondroitin sulfate D (GlcNAc6S-GlcA2S), degradation product 3 + H+ + sulfate in the lysosome. MAR07545, no gene assigned.
- chondroitin sulfate D (GlcNAc6S-GlcA2S), degradation product 3 + H2O => chondroitin sulfate D (GlcNAc6S-GlcA2S), degradation product 4 + glucuronate in the lysosome. MAR07546 (EC 3.2.1.31), encoded by KL or GUSB.
- chondroitin sulfate D (GlcNAc6S-GlcA2S), degradation product 4 + H2O => chondroitin sulfate D (GlcNAc6S-GlcA2S), degradation product 5 + H+ + sulfate in the lysosome. MAR07547 (EC 3.1.6.4, 3.2.1.18, 3.2.1.23, 3.4.16.5), encoded by CTSA and GALNS and GLB1 and NEU1.
- chondroitin sulfate D (GlcNAc6S-GlcA2S), degradation product 5 + H2O => chondroitin sulfate D (GlcNAc6S-GlcA2S), degradation product 6 + N-acetylgalactosamine in the lysosome. MAR07549 (EC 3.2.1.52), encoded by HEXB or HEXD or HEXA.
- chondroitin sulfate D (GlcNAc6S-GlcA2S), degradation product 6 + H2O => chondroitin sulfate C (GalNAc6S-GlcA), degradation product 5 + H+ + sulfate in the lysosome. MAR07550, no gene assigned.
- chondroitin sulfate D (GlcNAc6S-GlcA2S), degradation product 4 + 2 H2O => chondroitin sulfate D (GlcNAc6S-GlcA2S), degradation product 6 + H+ + N-acetylgalactosamine + sulfate in the lysosome. MAR07548 (EC 3.2.1.52), encoded by HEXB or HEXD or HEXA.
- chondroitin sulfate D (GlcNAc6S-GlcA2S), free chain + 2 H2O => chondroitin sulfate D (GlcNAc6S-GlcA2S), degradation product 2 + H+ + N-acetylgalactosamine + sulfate in the lysosome. MAR07543 (EC 3.2.1.52), encoded by HEXB or HEXD or HEXA.
- chondroitin sulfate E (GalNAc4,6diS-GlcA) proteoglycan + H2O => [protein]-L-serine + chondroitin sulfate E (GalNAc4,6diS-GlcA), free chain in the lysosome. MAR07557, no gene assigned.
- chondroitin sulfate E (GalNAc4,6diS-GlcA), free chain + H2O => chondroitin sulfate E (GalNAc4,6diS-GlcA), degradation product 1 + H+ + sulfate in the lysosome. MAR07558 (EC 3.1.6.12), encoded by ARSB.
- chondroitin sulfate E (GalNAc4,6diS-GlcA), degradation product 1 + H2O => chondroitin sulfate E (GalNAc4,6diS-GlcA), degradation product 2 + H+ + sulfate in the lysosome. MAR07560 (EC 3.1.6.4, 3.2.1.18, 3.2.1.23, 3.4.16.5), encoded by CTSA and GALNS and GLB1 and NEU1.
- chondroitin sulfate E (GalNAc4,6diS-GlcA), degradation product 2 + H2O => chondroitin sulfate E (GalNAc4,6diS-GlcA), degradation product 3 + N-acetylgalactosamine in the lysosome. MAR07561 (EC 3.2.1.52), encoded by HEXB or HEXD or HEXA.
- chondroitin sulfate E (GalNAc4,6diS-GlcA), degradation product 3 + H2O => chondroitin sulfate E (GalNAc4,6diS-GlcA), degradation product 4 + glucuronate in the lysosome. MAR07562 (EC 3.2.1.31), encoded by KL or GUSB.
- chondroitin sulfate E (GalNAc4,6diS-GlcA), degradation product 4 + 3 H2O => chondroitin sulfate E (GalNAc4,6diS-GlcA), degradation product 7 + 2 H+ + N-acetylgalactosamine + 2 sulfate in the lysosome. MAR07563 (EC 3.2.1.52), encoded by HEXB or HEXD or HEXA.
- chondroitin sulfate E (GalNAc4,6diS-GlcA), degradation product 7 + 5 H2O => D-xylose + 2 galactose + glucuronate + 2 H+ + 2 sulfate in the lysosome. MAR07567, no gene assigned.
- chondroitin sulfate E (GalNAc4,6diS-GlcA), degradation product 4 + H2O => chondroitin sulfate E (GalNAc4,6diS-GlcA), degradation product 5 + H+ + sulfate in the lysosome. MAR07564 (EC 3.1.6.12), encoded by ARSB.
- chondroitin sulfate E (GalNAc4,6diS-GlcA), degradation product 5 + H2O => chondroitin sulfate E (GalNAc4,6diS-GlcA), degradation product 6 + H+ + sulfate in the lysosome. MAR07565 (EC 3.4.16.5, 3.2.1.35, 3.1.6.4, 3.2.1.23), encoded by CTSA or HYAL2 or HYAL4 or SPAM1 or HYAL1 or GALNS or GLB1 or HYAL3.
- chondroitin sulfate E (GalNAc4,6diS-GlcA), degradation product 6 + H2O => chondroitin sulfate E (GalNAc4,6diS-GlcA), degradation product 7 + N-acetylgalactosamine in the lysosome. MAR07566 (EC 3.2.1.52), encoded by HEXB or HEXD or HEXA.
- chondroitin sulfate E (GalNAc4,6diS-GlcA), free chain + 3 H2O => chondroitin sulfate E (GalNAc4,6diS-GlcA), degradation product 3 + 2 H+ + N-acetylgalactosamine + 2 sulfate in the lysosome. MAR07559 (EC 3.2.1.35, 3.2.1.52), encoded by HEXB or HYAL2 or HYAL4 or SPAM1 or HYAL1 or HEXD or HYAL3 or HEXA.

Genes: ARSB, HEXB, HYAL2, HYAL4, SPAM1, HYAL1, HEXD, HYAL3, HEXA, KL, GUSB, IDS, IDUA, CTSA, GALNS, GLB1, NEU1

Subsystem: Chondroitin sulfate degradation